29348.0 (lanl/friendlyNets): Fatty acid biosynthesis
Organism: Thomasclavelia spiroformis
23 reactions and 9 genes.
The model file names no subsystems; reactions are grouped by the subsystem or pathway that their identifiers have in BiGG, VMH, KEGG or MetaCyc, so a group may be only a fragment of its pathway.

- (R)-3-Hydroxyoctanoyl-[acyl-carrier protein] <=> (2E)-Octenoyl-[acp] + H2O in the cytosol. (3R)-3-Hydroxybutanoyl-[acyl-carrier-protein] hydro-lyase (EC 2.3.1.85, 2.3.1.86, 4.2.1.58), encoded by WP_004610605.1.
- (R)-3-Hydroxybutanoyl-[acyl-carrier protein] <=> But-2-enoyl-[acyl-carrier protein] + H2O in the cytosol. (3R)-3-Hydroxybutanoyl-[acyl-carrier-protein] hydro-lyase (EC 4.2.1.58), encoded by WP_004610605.1.
- HMA <=> (2E)-Tetradecenoyl-[acp] + H2O in the cytosol. (3R)-3-Hydroxypalmitoyl-[acyl-carrier-protein] hydro-lyase (EC 2.3.1.85, 2.3.1.86, 4.2.1.59), encoded by WP_004610605.1.
- R-3-hydroxypalmitoyl-acyl-carrierprotein- + NADP <=> 3-oxohexadecanoyl-acp + NADPH in the cytosol. (3R)-3-Hydroxypalmitoyl-[acyl-carrier-protein]:NADP+ oxidoreductase (EC 1.1.1.100, 2.3.1.85, 2.3.1.86), encoded by WP_117605154.1 or WP_004610607.1.
- D-3-Hydroxydodecanoyl-[acp] + NADP <=> NADPH + 3-oxododecanoyl-acp in the cytosol. (3R)-3-Hydroxydodecanoyl-[acyl-carrier-protein]:NADP+ oxidoreductase (EC 1.1.1.100, 2.3.1.85, 2.3.1.86), encoded by WP_117605154.1 or WP_004610607.1.
- (R)-3-Hydroxydecanoyl-[acyl-carrier protein] + NADP <=> 3-oxodecanoyl-acp + NADPH + H+ in the cytosol. (3R)-3-Hydroxydecanoyl-[acyl-carrier-protein]:NADP+ oxidoreductase (EC 1.1.1.100, 2.3.1.85, 2.3.1.86), encoded by WP_117605154.1 or WP_004610607.1.
- D-3-Hydroxyhexanoyl-[acp] + NADP <=> NADPH + 3-Oxohexanoyl-[acp] in the cytosol. (3R)-3-Hydroxyhexanoyl-[acyl-carrier-protein]:NADP+ oxidoreductase (EC 1.1.1.100, 2.3.1.85, 2.3.1.86), encoded by WP_117605154.1 or WP_004610607.1.
- D-3-Hydroxyhexanoyl-[acp] <=> (2E)-Hexenoyl-[acp] + H2O in the cytosol. (3R)-3-Hydroxybutanoyl-[acyl-carrier-protein] hydro-lyase (EC 2.3.1.85, 2.3.1.86, 4.2.1.58), encoded by WP_004610605.1.
- NADP + (R)-3-Hydroxybutanoyl-[acyl-carrier protein] <=> NADPH + Acetoacetyl-ACP in the cytosol. (3R)-3-Hydroxybutanoyl-[acyl-carrier protein]:NADP+ oxidoreductase (EC 1.1.1.100, 2.3.1.85, 2.3.1.86), encoded by WP_117605154.1 or WP_004610607.1.
- NADP + HMA <=> NADPH + 3-oxotetradecanoyl-acp in the cytosol. (3R)-3-Hydroxytetradecanoyl-[acyl-carrier-protein]:NADP+ oxidoreductase (EC 1.1.1.100, 2.3.1.85, 2.3.1.86), encoded by WP_117605154.1 or WP_004610607.1.
- D-3-Hydroxydodecanoyl-[acp] <=> (2E)-Dodecenoyl-[acp] + H2O in the cytosol. (3R)-3-Hydroxybutanoyl-[acyl-carrier-protein] hydro-lyase (EC 2.3.1.85, 2.3.1.86, 4.2.1.58), encoded by WP_004610605.1.
- ATP + Acetyl-CoA + H2CO3 => ADP + Phosphate + H+ + Malonyl-CoA in the cytosol. Acetyl-CoA:carbon-dioxide ligase (ADP-forming) (EC 6.4.1.2), encoded by WP_004610614.1 or WP_087253973.1.
- H+ + Malonyl-CoA + ACP <=> CoA + Malonyl-acyl-carrierprotein- in the cytosol. Malonyl-CoA:[acyl-carrier-protein] S-malonyltransferase (EC 2.3.1.39, 2.3.1.85, 2.3.1.86), encoded by WP_004610617.1 or WP_117605087.1.
- Butyryl-ACP + Malonyl-acyl-carrierprotein- => 3-Oxohexanoyl-[acp] + CO2 + ACP in the cytosol. butyryl-[acyl-carrier protein]:malonyl-[acyl-carrier-protein] C-acyltransferase (decarboxylating) (EC 2.3.1.179, 2.3.1.180, 2.3.1.41), encoded by WP_039904721.1.
- Acetyl-CoA + ACP <=> CoA + Acetyl-ACP in the cytosol. acetyl-CoA:[acyl-carrier-protein] S-acetyltransferase (EC 2.3.1.179, 2.3.1.180, 2.3.1.38), encoded by WP_004610617.1.
- Acetyl-ACP + Malonyl-acyl-carrierprotein- => CO2 + Acetoacetyl-ACP + ACP in the cytosol. Acyl-[acyl-carrier-protein]:malonyl-[acyl-carrier-protein] C-acyltransferase (decarboxylating) (EC 2.3.1.179, 2.3.1.180, 2.3.1.41), encoded by WP_039904721.1.
- Hexanoyl-ACP + H+ + Malonyl-acyl-carrierprotein- => 3-oxooctanoyl-acp + CO2 + ACP in the cytosol. hexanoyl-[acyl-carrier protein]:malonyl-[acyl-carrier-protein] C-acyltransferase (decarboxylating) (EC 2.3.1.179, 2.3.1.180, 2.3.1.41), encoded by WP_039904721.1.
- NADP + (R)-3-Hydroxyoctanoyl-[acyl-carrier protein] <=> NADPH + H+ + 3-oxooctanoyl-acp in the cytosol. (3R)-3-Hydroxyoctanoyl-[acyl-carrier-protein]:NADP+ oxidoreductase (EC 1.1.1.100, 2.3.1.85, 2.3.1.86), encoded by WP_117605154.1 or WP_004610607.1.
- Acetyl-CoA + Malonyl-acyl-carrierprotein- => Acetoacetyl-ACP + CoA + CO2 in the cytosol. FabH (EC 2.3.1.180), encoded by WP_004610611.1.
- Decanoyl-ACP + Malonyl-acyl-carrierprotein- => 3-oxododecanoyl-acp + CO2 + ACP in the cytosol. Decanoyl-[acyl-carrier protein]:malonyl-[acyl-carrier-protein] C-acyltransferase (decarboxylating) (EC 2.3.1.179, 2.3.1.180, 2.3.1.41), encoded by WP_039904721.1.
- Dodecanoyl-ACP + Malonyl-acyl-carrierprotein- => 3-oxotetradecanoyl-acp + CO2 + ACP in the cytosol. dodecanoyl-[acyl-carrier-protein]:malonyl-[acyl-carrier-protein] C-acyltransferase (decarboxylating) (EC 2.3.1.179, 2.3.1.180, 2.3.1.41), encoded by WP_039904721.1.
- Myristoyl-ACP + Malonyl-acyl-carrierprotein- => CO2 + 3-oxohexadecanoyl-acp + ACP in the cytosol. Tetradecanoyl-[acyl-carrier protein]:malonyl-[acyl-carrier-protein] C-acyltransferase (decarboxylating) (EC 2.3.1.179, 2.3.1.180, 2.3.1.41), encoded by WP_039904721.1.
- Octanoyl-ACP + Malonyl-acyl-carrierprotein- => CO2 + 3-oxodecanoyl-acp + ACP in the cytosol. Octanoyl-[acyl-carrier protein]:malonyl-[acyl-carrier-protein] C-acyltransferase (decarboxylating) (EC 2.3.1.179, 2.3.1.180, 2.3.1.41), encoded by WP_039904721.1.